Biosynthesis of nucleotide sugars - Aestuarium zhoushanense
KEGG pathway rbz01250
Organism: Aestuarium zhoushanense (Prokaryotes > Bacteria > Alphaproteobacteria > Aestuarium)
Derived from the reference map by orthology, which does not show that the pathway is active here.
Class: Pathway map

## UDP-MurNAc biosynthesis, Fru-6P => UDP-MurNAc (module M00995, complete in this genome)
1) D-Fructose 6-phosphate => D-Glucosamine 6-phosphate. L-Glutamine + D-Fructose 6-phosphate <=> L-Glutamate + D-Glucosamine 6-phosphate (R00768, EC 2.6.1.16). Catalysed by glutamine---fructose-6-phosphate transaminase (isomerizing): B9057_08915.
2) D-Glucosamine 6-phosphate => alpha-D-Glucosamine 1-phosphate. alpha-D-Glucosamine 1-phosphate <=> D-Glucosamine 6-phosphate (R02060, EC 5.4.2.10). Catalysed by phosphoglucosamine mutase: B9057_03630.
3) alpha-D-Glucosamine 1-phosphate => N-Acetyl-alpha-D-glucosamine 1-phosphate. Acetyl-CoA + alpha-D-Glucosamine 1-phosphate <=> CoA + N-Acetyl-alpha-D-glucosamine 1-phosphate (R05332, EC 2.3.1.157). Catalysed by bifunctional UDP-N-acetylglucosamine pyrophosphorylase / glucosamine-1-phosphate N-acetyltransferase: B9057_08910.
4) N-Acetyl-alpha-D-glucosamine 1-phosphate => UDP-N-acetyl-alpha-D-glucosamine. UTP + N-Acetyl-alpha-D-glucosamine 1-phosphate <=> Diphosphate + UDP-N-acetyl-alpha-D-glucosamine (R00416, EC 2.7.7.23). Catalysed by bifunctional UDP-N-acetylglucosamine pyrophosphorylase / glucosamine-1-phosphate N-acetyltransferase: B9057_08910.
5) UDP-N-acetyl-alpha-D-glucosamine => UDP-N-acetyl-3-(1-carboxyvinyl)-D-glucosamine. Phosphoenolpyruvate + UDP-N-acetyl-alpha-D-glucosamine <=> UDP-N-acetyl-3-(1-carboxyvinyl)-D-glucosamine + Orthophosphate (R00660, EC 2.5.1.7). Catalysed by UDP-N-acetylglucosamine 1-carboxyvinyltransferase: B9057_01915.
6) UDP-N-acetyl-3-(1-carboxyvinyl)-D-glucosamine => UDP-N-acetylmuramate. UDP-N-acetylmuramate + NAD+ <=> UDP-N-acetyl-3-(1-carboxyvinyl)-D-glucosamine + NADH + H+ (R03191, EC 1.3.1.98). Catalysed by UDP-N-acetylmuramate dehydrogenase: B9057_09205. Alternatively: UDP-N-acetylmuramate + NADP+ <=> UDP-N-acetyl-3-(1-carboxyvinyl)-D-glucosamine + NADPH + H+ (R03192, EC 1.3.1.98). Catalysed by UDP-N-acetylmuramate dehydrogenase: B9057_09205.

## GDP-D-Rha4N biosynthesis, Fru-6P => GDP-D-Rha4N (module M01006, complete in this genome)
1) D-Fructose 6-phosphate <=> D-Mannose 6-phosphate. D-Mannose 6-phosphate <=> D-Fructose 6-phosphate (R00772, EC 5.3.1.8). Catalysed by mannose-1-phosphate guanylyltransferase / mannose-6-phosphate isomerase: B9057_02075, B9057_15080.
2) D-Mannose 6-phosphate <=> D-Mannose 1-phosphate (R01818, EC 5.4.2.8). Catalysed by phosphomannomutase: B9057_02095.
3) D-Mannose 1-phosphate => GDP-mannose. GTP + D-Mannose 1-phosphate <=> Diphosphate + GDP-mannose (R00885, EC 2.7.7.13). Catalysed by mannose-1-phosphate guanylyltransferase / mannose-6-phosphate isomerase: B9057_02075, B9057_15080.
4) GDP-mannose => GDP-4-dehydro-6-deoxy-D-mannose. GDP-mannose <=> GDP-4-dehydro-6-deoxy-D-mannose + H2O (R00888, EC 4.2.1.47). Catalysed by GDPmannose 4,6-dehydratase: B9057_02070, B9057_15070.
5) GDP-4-dehydro-6-deoxy-D-mannose => GDP-4-amino-4,6-dideoxy-alpha-D-mannose. GDP-4-amino-4,6-dideoxy-alpha-D-mannose + 2-Oxoglutarate <=> GDP-4-dehydro-6-deoxy-D-mannose + L-Glutamate (R10460, EC 2.6.1.102). Catalysed by perosamine synthetase: B9057_15000.

## dTDP-L-Rha biosynthesis, Glc-1P => dTDP-L-Rha (module M00793, complete in this genome)
1) D-Glucose 1-phosphate => dTDP-glucose. dTTP + D-Glucose 1-phosphate <=> Diphosphate + dTDP-glucose (R02328, EC 2.7.7.24). Catalysed by glucose-1-phosphate thymidylyltransferase: B9057_15100.
2) dTDP-glucose => dTDP-4-oxo-6-deoxy-D-glucose. dTDP-glucose <=> dTDP-4-oxo-6-deoxy-D-glucose + H2O (R06513, EC 4.2.1.46). Catalysed by dTDP-glucose 4,6-dehydratase: B9057_15090.
3) dTDP-4-oxo-6-deoxy-D-glucose <=> dTDP-4-dehydro-beta-L-rhamnose (R06514, EC 5.1.3.13). Catalysed by dTDP-4-dehydrorhamnose 3,5-epimerase: B9057_15085.
4) dTDP-4-dehydro-beta-L-rhamnose => dTDP-L-rhamnose. dTDP-L-rhamnose + NADP+ <=> dTDP-4-dehydro-beta-L-rhamnose + NADPH + H+ (R02777, EC 1.1.1.133). Catalysed by dTDP-4-dehydrorhamnose reductase: B9057_15095.

## UDP-Glc biosynthesis, Glc => UDP-Glc (module M00549, complete in this genome)
1) alpha-D-Glucose => alpha-D-Glucose 6-phosphate. ATP + alpha-D-Glucose <=> ADP + alpha-D-Glucose 6-phosphate (R01786, EC 2.7.1.2). Catalysed by glucokinase: B9057_06640.
2) alpha-D-Glucose 6-phosphate => D-Glucose 1-phosphate. D-Glucose 1-phosphate <=> alpha-D-Glucose 6-phosphate (R00959, EC 5.4.2.2). Catalysed by phosphoglucomutase: B9057_10245.
3) D-Glucose 1-phosphate => UDP-glucose. UTP + D-Glucose 1-phosphate <=> Diphosphate + UDP-glucose (R00289, EC 2.7.7.9). Catalysed by UTP--glucose-1-phosphate uridylyltransferase: B9057_13555, B9057_14980.

## UDP-GlcA/GalA biosynthesis, UDP-Glc => UDP-GlcA => UDP-GalA (module M00999, complete in this genome)
1) UDP-glucose => UDP-glucuronate. UDP-glucose + H2O + 2 NAD+ <=> UDP-glucuronate + 2 NADH + 2 H+ (R00286, EC 1.1.1.22). Catalysed by UDPglucose 6-dehydrogenase: B9057_02085.
2) UDP-glucuronate <=> UDP-D-galacturonate (R01385, EC 5.1.3.6). Catalysed by UDP-glucuronate 4-epimerase: B9057_02090.

## UDP-Galf biosynthesis, UDP-Glc => UDP-Galf (module M01004, complete in this genome)
1) UDP-glucose <=> UDP-alpha-D-galactose (R00291, EC 5.1.3.2). Catalysed by UDP-glucose 4-epimerase: B9057_13550.
2) UDP-alpha-D-galactose <=> UDP-alpha-D-galactofuranose (R00505, EC 5.4.99.9). Catalysed by UDP-galactopyranose mutase: B9057_15345.

## CMP-KDO biosynthesis, ribulose-5P => CMP-KDO (module M00063, partly present)
1) D-Ribulose 5-phosphate => D-Arabinose 5-phosphate. D-Arabinose 5-phosphate <=> D-Ribulose 5-phosphate (R01530, EC 5.3.1.13). Catalysed by arabinose-5-phosphate isomerase: B9057_13500.
2) D-Arabinose 5-phosphate => 3-Deoxy-D-manno-octulosonate 8-phosphate. 3-Deoxy-D-manno-octulosonate 8-phosphate + Orthophosphate <=> Phosphoenolpyruvate + D-Arabinose 5-phosphate + H2O (R03254, EC 2.5.1.55). Catalysed by 2-dehydro-3-deoxyphosphooctonate aldolase (KDO 8-P synthase): B9057_08020.
3) 3-Deoxy-D-manno-octulosonate 8-phosphate => 3-Deoxy-D-manno-octulosonate. Reaction R03350. No gene is listed for this step.
4) 3-Deoxy-D-manno-octulosonate => CMP-3-deoxy-D-manno-octulosonate. CTP + 3-Deoxy-D-manno-octulosonate <=> Diphosphate + CMP-3-deoxy-D-manno-octulosonate (R03351, EC 2.7.7.38). Catalysed by 3-deoxy-manno-octulosonate cytidylyltransferase (CMP-KDO synthetase): B9057_13565, B9057_15150.

## UDP-MurNAc biosynthesis, anhMurNAc => UDP-MurNAc (module M00996, partly present)
1) 1,6-Anhydro-N-acetyl-beta-muramate => N-Acetylmuramic acid 6-phosphate. ATP + 1,6-Anhydro-N-acetyl-beta-muramate + H2O <=> ADP + N-Acetylmuramic acid 6-phosphate (R12755, EC 2.7.1.170). Catalysed by anhydro-N-acetylmuramic acid kinase: B9057_07335.
2) N-Acetylmuramic acid 6-phosphate => N-Acetylmuramate. Reaction R11785. No gene is listed for this step.
3) N-Acetylmuramate => N-Acetylmuramic acid alpha-1-phosphate. N-Acetylmuramate + ATP <=> N-Acetylmuramic acid alpha-1-phosphate + ADP (R11024, EC 2.7.1.221). Catalysed by N-acetylmuramate 1-kinase: B9057_13920.
4) N-Acetylmuramic acid alpha-1-phosphate => UDP-N-acetylmuramate. N-Acetylmuramic acid alpha-1-phosphate + UTP <=> UDP-N-acetylmuramate + Diphosphate (R11025, EC 2.7.7.99). Catalysed by N-acetyl-alpha-D-muramate 1-phosphate uridylyltransferase: B9057_13915.

## Further reactions
- UDP-N-acetyl-alpha-D-glucosamine => N-Acetyl-D-mannosamine. UDP-N-acetyl-alpha-D-glucosamine + H2O <=> N-Acetyl-D-mannosamine + UDP (R00414, EC 3.2.1.183). Catalysed by UDP-N-acetylglucosamine 2-epimerase (hydrolysing): B9057_08950.
- UDP-glucuronate => UDP-D-xylose. UDP-glucuronate <=> UDP-D-xylose + CO2 (R01384, EC 4.1.1.35). Catalysed by UDP-glucuronate decarboxylase: B9057_15130.
- N,N'-Diacetyllegionaminate => CMP-N,N'-diacetyllegionaminate. CTP + N,N'-Diacetyllegionaminate <=> CMP-N,N'-diacetyllegionaminate + Diphosphate (R10182, EC 2.7.7.82). Catalysed by CMP-N,N'-diacetyllegionaminic acid synthase: B9057_08970, B9057_15025.
- N-Acetyl-D-glucosamine => N-Acetyl-D-glucosamine 6-phosphate. ATP + N-Acetyl-D-glucosamine <=> ADP + N-Acetyl-D-glucosamine 6-phosphate (R01201, EC 2.7.1.59). Catalysed by N-acetylglucosamine kinase: B9057_03215.
- GDP-4-dehydro-6-deoxy-D-mannose => GDP-L-fucose. GDP-L-fucose + NADP+ <=> GDP-4-dehydro-6-deoxy-D-mannose + NADPH + H+ (R05692, EC 1.1.1.271). Catalysed by GDP-L-fucose synthase: B9057_02065, B9057_15075.
- UDP-N-acetyl-alpha-D-glucosamine <=> UDP-N-acetyl-D-mannosamine (R00420, EC 5.1.3.14). Catalysed by UDP-N-acetylglucosamine 2-epimerase (non-hydrolysing): B9057_15005.
- alpha-D-Glucose 6-phosphate <=> D-Fructose 6-phosphate (R13199, EC 5.3.1.9). Catalysed by glucose-6-phosphate isomerase: B9057_07265.
- UDP-L-arabinose <=> UDP-L-arabinofuranose (R09009, EC 5.4.99.9). Catalysed by UDP-galactopyranose mutase: B9057_15345.
- N-Acetyl-D-glucosamine => N-Acetyl-alpha-D-glucosamine 1-phosphate. N-Acetyl-D-glucosamine + ATP <=> N-Acetyl-alpha-D-glucosamine 1-phosphate + ADP (R08968, EC 2.7.1.162, 2.7.1.-). Catalysed by N-acetylmuramate 1-kinase: B9057_13920.
- D-Fructose => D-Fructose 6-phosphate. ATP + D-Fructose <=> ADP + D-Fructose 6-phosphate (R00760, EC 2.7.1.4). Catalysed by fructokinase: B9057_04720.

## Modules complete in this genome
- UDP-Glc biosynthesis, Glc => UDP-Glc (M00549)
- dTDP-L-Rha biosynthesis, Glc-1P => dTDP-L-Rha (M00793)
- UDP-GlcNAc biosynthesis, prokaryotes, Fru-6P => UDP-GlcNAc (M00909)
- UDP-MurNAc biosynthesis, Fru-6P => UDP-MurNAc (M00995)
- GDP-L-Fuc biosynthesis, GDP-Man => GDP-L-Fuc (M01016)
- UDP-GlcA/GalA biosynthesis, UDP-Glc => UDP-GlcA => UDP-GalA (M00999)
- GDP-D-Rha4N biosynthesis, Fru-6P => GDP-D-Rha4N (M01006)
- UDP-Galf biosynthesis, UDP-Glc => UDP-Galf (M01004)
- GDP-Man biosynthesis, Fru-6P => GDP-Man (M01000)
